One subsystem of AGORA2 Enterococcus faecalis B1843, a genome-scale metabolic model of Enterococcus faecalis B1843, version 2.01: 6 reactions and 7 genes.

reaction | equation | compartment | EC | gene rule | PMID
Alkaline Phosphatase (Fostamatinib) | O2 + R788 (Fostamatinib) => CO2 + H+ + phosphate + R406 | cytosol | - | 1157352.3.2814.peg | -
Chloramphenicol Microbiota nitroreduction | Chloramphenicol + H+ + NADPH <=> H2O + NADP+ + Nitrosochloramphenicol | cytosol | - | 1157352.3.390.peg | -
Clonazepam Microbiota nitroreduction | Clonazepam + 3 H+ + 3 NADPH <=> 7-Aminoclonazepam + 2 H2O + 3 NADP+ | cytosol | - | 1157352.3.390.peg | -
Cytidine Deaminase (Gemcitabine) | Gemcitabine + H2O + H+ => 2,2-Difluorodeoxyuridine + Ammonium | cytosol | - | 1157352.3.174.peg | -
Cytosine Deaminase (5-Fluorocytosine) | 5-Fluorocytosine + H2O + H+ => 5-Fluorouracil + Ammonium | cytosol | - | 1157352.3.1028.peg or 1157352.3.1029.peg or 1157352.3.366.peg or 1157352.3.378.peg | -
Nitrazepam Microbiota nitroreduction | 3 H+ + 3 NADPH + Nitrazepam, Benzalin, Neozepam <=> 7-Amino Nitrozepam + 2 H2O + 3 NADP+ | cytosol | - | 1157352.3.390.peg | -

Genes: 1157352.3.2814.peg, 1157352.3.390.peg, 1157352.3.174.peg, 1157352.3.1028.peg, 1157352.3.1029.peg, 1157352.3.366.peg, 1157352.3.378.peg

Subsystem: Drug metabolism